One subsystem of Enterobacter_6 (cgj-tang/MAMBO_MCMC_run), a genome-scale metabolic model of an organism or community that the file does not name: 12 reactions and 11 genes.
The model file names no subsystems; reactions are grouped by the subsystem or pathway that their identifiers have in BiGG, VMH, KEGG or MetaCyc, so a group may be only a fragment of its pathway.

1. ATP:pantothenate 4'-phosphotransferase, EC 2.7.1.33
   ATP + PAN <-> ADP + 4-phosphopantothenate  (cytosol_0)
   Genes: kb|g.3092.peg.4351

2. phosphopantothenate-cysteine ligase, EC 6.3.2.5
   CTP + L-Cysteine + 4-phosphopantothenate -> PPi + CMP + (R)-4'-Phosphopantothenoyl-L-cysteine  (cytosol_0)
   Genes: kb|g.3092.peg.3830

3. N-[(R)-4'-Phosphopantothenoyl]-L-cysteine carboxy-lyase, EC 4.1.1.36
   H+ + (R)-4'-Phosphopantothenoyl-L-cysteine -> CO2 + Phosphopantetheine  (cytosol_0)
   Genes: (kb|g.3092.peg.3830) and (kb|g.3092.peg.3830)

4. ATP:pantetheine-4'-phosphate adenylyltransferase, EC 2.7.7.3
   ATP + Phosphopantetheine <-> PPi + Dephospho-CoA  (cytosol_0)
   Genes: kb|g.3092.peg.3325

5. ATP:dephospho-CoA 3'-phosphotransferase, EC 2.7.1.24
   ATP + Dephospho-CoA -> ADP + CoA  (cytosol_0)
   Genes: kb|g.3092.peg.429

6. 4 Phosphopantothenate L cysteine ligase, EC 6.3.2.5, 6.3.2.51
   ATP + L-Cysteine + 4-phosphopantothenate -> PPi + AMP + (R)-4'-Phosphopantothenoyl-L-cysteine  (cytosol_0)
   Genes: kb|g.3092.peg.3830

7. 2,3-Dihydroxy-3-methylbutanoate:NADP+ oxidoreductase (isomerizing), EC 1.1.1.86
   NADPH + H+ + ALCTT <-> NADP + 2,3-Dihydroxy-isovalerate  (cytosol_0)
   Genes: kb|g.3092.peg.4727

8. 2,3-Dihydroxy-3-methylbutanoate hydro-lyase, EC 4.2.1.9
   2,3-Dihydroxy-isovalerate -> H2O + 3-Methyl-2-oxobutanoate  (cytosol_0)
   Genes: kb|g.3092.peg.4316

9. 5,10-Methylenetetrahydrofolate:3-methyl-2-oxobutanoate, EC 2.1.2.11
   H2O + 3-Methyl-2-oxobutanoate + 5-10-Methylenetetrahydrofolate <-> Tetrahydrofolate + 2-Dehydropantoate  (cytosol_0)
   Genes: kb|g.3092.peg.679

10. Pantoate NADP 2 oxidoreductase, EC 1.1.1.169
   NADP + Pantoate <-> NADPH + H+ + 2-Dehydropantoate  (cytosol_0)
   Genes: ((kb|g.3092.peg.2506) or (kb|g.3092.peg.73)) or (kb|g.3092.peg.4727)

11. [Acyl-carrier-protein] 4'-pantetheine-phosphohydrolase, EC 3.1.4.14
   H2O + ACP -> Phosphopantetheine + apo-ACP  (cytosol_0)
   Genes: kb|g.3092.peg.475

12. CoA:apo-[acyl-carrier-protein] pantetheinephosphotransferase, EC 2.7.8.-, 2.7.8.7
   CoA + apo-ACP <-> Adenosine 3-5-bisphosphate + ACP  (cytosol_0)
   Genes: kb|g.3092.peg.3092

Subsystem: Pantothenate and CoA biosynthesis